MetaCyc:L-serine biosynthesis I in Arabidopsis thaliana
Subsystem of Model Exported from COBRA Toolbox (emilpaulitz/PCM), a genome-scale metabolic model of Arabidopsis thaliana. It holds 3 reactions and 6 genes.

1. O-phospho-L-serine phosphohydrolase, EC 3.1.3.3
   H2O, water + O-Phosphoserine -> Orthophosphate + Serine  (chloroplast)
   Genes: LOC117833322

2. 3-Phospho-D-glycerate:NAD+ 2-oxidoreductase, EC 1.1.1.95
   NAD+ + 3-Phosphoglycerate <-> NADH + H+, proton + 3-Phosphohydroxypyruvate  (chloroplast)
   Genes: LOC117852973 or LOC117859838 or LOC117863467 or lcl_NC_048269.1_prot_XP_034603065.1_3140

3. 3-Phosphoserine:2-oxoglutarate aminotransferase, EC 2.6.1.52
   alpha-Ketoglutarate, 2-Oxoglutarate + O-Phosphoserine <-> Glutamate + 3-Phosphohydroxypyruvate  (chloroplast)
   Genes: LOC117838175